Fatty acid elongation in Gardnerella vaginalis (strain 409-05)
Subsystem of Path2Models BMID000000140831, a genome-scale metabolic model of Gardnerella vaginalis (strain 409-05). It holds 2 reactions and 2 genes.
The model assigns no subsystems; reactions are grouped by the KEGG pathway of their KEGG reaction, so a group may be only a fragment of its pathway. Arrows are two-way because the pipeline did not curate directions.

1. butanoyl-CoA:acetyl-CoA C-butanoyltransferase, EC 2.3.1.155, 2.3.1.16, 2.3.1.9
   CoA + 3-oxohexanoyl-CoA ⇌ acetyl-CoA(4-) + butanoyl-CoA  (intracellular)
   Genes: HMPREF0424_0362

2. Palmitoyl-CoA hydrolase, EC 3.1.2.2, 3.1.2.22
   H2O + palmitoyl-CoA ⇌ H(+) + palmitate + CoA  (intracellular)
   Genes: HMPREF0424_0949

Genes: HMPREF0424_0362, HMPREF0424_0949